One subsystem of blankName (saracardoso/Metabolic_Models), a genome-scale metabolic model of Homo sapiens: 131 reactions and 7 genes.

1. MAR02780, EC 2.3.1.7
   CoA + O-acetylcarnitine <=> acetyl-CoA + L-carnitine  (endoplasmic reticulum)
   Genes: CRAT
   Evidence: PMID 14598172, 2351134, 6361812, 8132483
   KEGG R02396; MetaNetX MNXR96926

2. MAR02778
   L-carnitine [cytosol] + O-acetylcarnitine [endoplasmic reticulum] <=> L-carnitine [endoplasmic reticulum] + O-acetylcarnitine [cytosol]
   Genes: SLC22A5
   Evidence: PMID 14598172, 18406340, 6361812, 8132483, 1735445, 1988962, 2351134, 2355017, 7892212
   MetaNetX MNXR96898

3. MAR02783
   L-carnitine [cytosol] + malonyl-carnitin [endoplasmic reticulum] <=> L-carnitine [endoplasmic reticulum] + malonyl-carnitin [cytosol]
   Genes: SLC25A20 or SLC25A29
   Evidence: PMID 14598172, 18406340, 6361812, 8132483, 1735445, 1988962, 2351134, 2355017, 7892212
   MetaNetX MNXR105420

4. MAR02785, EC 2.3.1.7
   CoA + malonyl-carnitin <=> L-carnitine + malonyl-CoA  (endoplasmic reticulum)
   Genes: CRAT
   Evidence: PMID 1735445, 1988962, 2355017, 6361812, 7892212
   KEGG R01923; MetaNetX MNXR105343, MNXR107232

5. MAR02787
   dodecanoylcarnitine [endoplasmic reticulum] + L-carnitine [cytosol] <=> dodecanoylcarnitine [cytosol] + L-carnitine [endoplasmic reticulum]
   Genes: SLC22A5

6. MAR02788, EC 2.3.1.7
   CoA + dodecanoylcarnitine <=> lauroyl-CoA + L-carnitine  (endoplasmic reticulum)
   Genes: CRAT

7. MAR02789
   L-carnitine [cytosol] + tridecanoylcarnitine [endoplasmic reticulum] <=> L-carnitine [endoplasmic reticulum] + tridecanoylcarnitine [cytosol]
   Genes: SLC22A5

8. MAR02790, EC 2.3.1.7
   CoA + tridecanoylcarnitine <=> L-carnitine + tridecanoyl-CoA  (endoplasmic reticulum)
   Genes: CRAT

9. MAR02791
   L-carnitine [cytosol] + tetradecanoylcarnitine [endoplasmic reticulum] <=> L-carnitine [endoplasmic reticulum] + tetradecanoylcarnitine [cytosol]
   Genes: SLC22A5

10. MAR02792, EC 2.3.1.7
   CoA + tetradecanoylcarnitine <=> L-carnitine + myristoyl-CoA  (endoplasmic reticulum)
   Genes: CRAT

11. MAR02793
   L-carnitine [cytosol] + tetradecenoylcarnitine(5) [endoplasmic reticulum] <=> L-carnitine [endoplasmic reticulum] + tetradecenoylcarnitine(5) [cytosol]
   Genes: SLC22A5

12. MAR02794, EC 2.3.1.7
   (9E)-tetradecenoyl-CoA + L-carnitine <=> CoA + tetradecenoylcarnitine(5)  (endoplasmic reticulum)
   Genes: CRAT

13. MAR02795
   L-carnitine [cytosol] + tetradecenoylcarnitine(7) [endoplasmic reticulum] <=> L-carnitine [endoplasmic reticulum] + tetradecenoylcarnitine(7) [cytosol]
   Genes: SLC22A5

14. MAR02796, EC 2.3.1.7
   (7Z)-tetradecenoyl-CoA + L-carnitine <=> CoA + tetradecenoylcarnitine(7)  (endoplasmic reticulum)
   Genes: CRAT

15. MAR02797
   L-carnitine [cytosol] + tetradecenoylcarnitine(9) [endoplasmic reticulum] <=> L-carnitine [endoplasmic reticulum] + tetradecenoylcarnitine(9) [cytosol]
   Genes: SLC22A5

16. MAR02798, EC 2.3.1.7
   5-tetradecenoyl-CoA + L-carnitine <=> CoA + tetradecenoylcarnitine(9)  (endoplasmic reticulum)
   Genes: CRAT

17. MAR02799
   L-carnitine [cytosol] + pentadecanoylcarnitine [endoplasmic reticulum] <=> L-carnitine [endoplasmic reticulum] + pentadecanoylcarnitine [cytosol]
   Genes: SLC22A5

18. MAR02800, EC 2.3.1.7
   CoA + pentadecanoylcarnitine <=> L-carnitine + pentadecanoyl-CoA  (endoplasmic reticulum)
   Genes: CRAT

19. MAR02801
   L-carnitine [cytosol] + L-palmitoylcarnitine [endoplasmic reticulum] <=> L-carnitine [endoplasmic reticulum] + L-palmitoylcarnitine [cytosol]
   Genes: SLC22A5
   Evidence: PMID 14598172, 18406340, 6361812, 8132483, 1735445, 1988962, 2351134, 2355017, 7892212, 9399886
   MetaNetX MNXR105417

20. MAR02803, EC 2.3.1.7
   CoA + L-palmitoylcarnitine <=> L-carnitine + palmitoyl-CoA  (endoplasmic reticulum)
   Genes: CRAT
   Evidence: PMID 1735445, 1988962, 2355017, 6361812, 7892212, 7711730
   KEGG R01923; MetaNetX MNXR107232, MNXR96384

21. MAR02805
   hexadecenoylcarnitine(9) [endoplasmic reticulum] + L-carnitine [cytosol] <=> hexadecenoylcarnitine(9) [cytosol] + L-carnitine [endoplasmic reticulum]
   Genes: SLC22A5

22. MAR02806, EC 2.3.1.7
   7-hexadecenoyl-CoA + L-carnitine <=> CoA + hexadecenoylcarnitine(9)  (endoplasmic reticulum)
   Genes: CRAT

23. MAR02807
   L-carnitine [cytosol] + palmitoleoyl-carnitine [endoplasmic reticulum] <=> L-carnitine [endoplasmic reticulum] + palmitoleoyl-carnitine [cytosol]
   Genes: SLC22A5
   Evidence: PMID 14598172, 18406340, 6361812, 8132483, 1735445, 1988962, 2351134, 2355017, 7892212
   MetaNetX MNXR105418

24. MAR02809, EC 2.3.1.7
   CoA + palmitoleoyl-carnitine <=> L-carnitine + palmitoleoyl-CoA  (endoplasmic reticulum)
   Genes: CRAT
   Evidence: PMID 1735445, 1988962, 2355017, 6361812, 7892212
   KEGG R01923; MetaNetX MNXR107232, MNXR96387

25. MAR02811
   heptadecanoylcarnitine [endoplasmic reticulum] + L-carnitine [cytosol] <=> heptadecanoylcarnitine [cytosol] + L-carnitine [endoplasmic reticulum]
   Genes: SLC22A5

26. MAR02812, EC 2.3.1.7
   CoA + heptadecanoylcarnitine <=> heptadecanoyl-CoA + L-carnitine  (endoplasmic reticulum)
   Genes: CRAT

27. MAR02813
   heptadecenoylcarnitine(7) [endoplasmic reticulum] + L-carnitine [cytosol] <=> heptadecenoylcarnitine(7) [cytosol] + L-carnitine [endoplasmic reticulum]
   Genes: SLC22A5

28. MAR02814, EC 2.3.1.7
   (10Z)-heptadecenoyl-CoA + L-carnitine <=> CoA + heptadecenoylcarnitine(7)  (endoplasmic reticulum)
   Genes: CRAT

29. MAR02815
   heptadecenoylcarnitine(8) [endoplasmic reticulum] + L-carnitine [cytosol] <=> heptadecenoylcarnitine(8) [cytosol] + L-carnitine [endoplasmic reticulum]
   Genes: SLC22A5

30. MAR02816, EC 2.3.1.7
   9-heptadecenoyl-CoA + L-carnitine <=> CoA + heptadecenoylcarnitine(8)  (endoplasmic reticulum)
   Genes: CRAT

31. MAR02817
   L-carnitine [cytosol] + stearoylcarnitine [endoplasmic reticulum] <=> L-carnitine [endoplasmic reticulum] + stearoylcarnitine [cytosol]
   Genes: SLC22A5

32. MAR02819, EC 2.3.1.7
   CoA + stearoylcarnitine <=> L-carnitine + stearoyl-CoA  (endoplasmic reticulum)
   Genes: CRAT

33. MAR02821
   L-carnitine [cytosol] + octadecenoylcarnitine(5) [endoplasmic reticulum] <=> L-carnitine [endoplasmic reticulum] + octadecenoylcarnitine(5) [cytosol]
   Genes: SLC22A5

34. MAR02822, EC 2.3.1.7
   (13Z)-octadecenoyl-CoA + L-carnitine <=> CoA + octadecenoylcarnitine(5)  (endoplasmic reticulum)
   Genes: CRAT

35. MAR02823
   L-carnitine [cytosol] + octadecenoylcarnitine(7) [endoplasmic reticulum] <=> L-carnitine [endoplasmic reticulum] + octadecenoylcarnitine(7) [cytosol]
   Genes: SLC22A5

36. MAR02824, EC 2.3.1.7
   CoA + octadecenoylcarnitine(7) <=> cis-vaccenoyl-CoA + L-carnitine  (endoplasmic reticulum)
   Genes: CRAT

37. MAR02825
   L-carnitine [endoplasmic reticulum] + L-oleoylcarnitine [cytosol] => L-carnitine [cytosol] + L-oleoylcarnitine [endoplasmic reticulum]
   Genes: SLC22A5
   Evidence: PMID 14598172, 18406340, 6361812, 8132483, 1735445, 1988962, 2351134, 2355017, 7892212

38. MAR02831
   L-carnitine [cytosol] + octadecenoylcarnitine(11) [endoplasmic reticulum] <=> L-carnitine [endoplasmic reticulum] + octadecenoylcarnitine(11) [cytosol]
   Genes: SLC22A5

39. MAR02827, EC 2.3.1.7
   CoA + L-oleoylcarnitine <=> L-carnitine + oleoyl-CoA  (endoplasmic reticulum)
   Genes: CRAT
   Evidence: PMID 1735445, 1988962, 2355017, 6361812, 7892212

40. MAR02829
   (9E)-octadecenoylcarnitine [cytosol] + L-carnitine [endoplasmic reticulum] => (9E)-octadecenoylcarnitine [endoplasmic reticulum] + L-carnitine [cytosol]
   Genes: SLC22A5

41. MAR02830, EC 2.3.1.7
   (9E)-octadecenoylcarnitine + CoA => (9E)-octadecenoyl-CoA + L-carnitine  (endoplasmic reticulum)
   Genes: CRAT

42. MAR02832, EC 2.3.1.7
   (7Z)-octadecenoyl-CoA + L-carnitine <=> CoA + octadecenoylcarnitine(11)  (endoplasmic reticulum)
   Genes: CRAT

43. MAR02833
   (6Z,9Z)-octadecadienoylcarnitine [cytosol] + L-carnitine [endoplasmic reticulum] => (6Z,9Z)-octadecadienoylcarnitine [endoplasmic reticulum] + L-carnitine [cytosol]
   Genes: SLC22A5

44. MAR02834, EC 2.3.1.7
   (6Z,9Z)-octadecadienoylcarnitine + CoA => (6Z,9Z)-octadecadienoyl-CoA + L-carnitine  (endoplasmic reticulum)
   Genes: CRAT

45. MAR02835
   L-carnitine [cytosol] + nonadecanoylcarnitine [endoplasmic reticulum] <=> L-carnitine [endoplasmic reticulum] + nonadecanoylcarnitine [cytosol]
   Genes: SLC22A5

46. MAR02836, EC 2.3.1.7
   CoA + nonadecanoylcarnitine <=> L-carnitine + nonadecanoyl-CoA  (endoplasmic reticulum)
   Genes: CRAT

47. MAR02837
   eicosanoylcarnitine [endoplasmic reticulum] + L-carnitine [cytosol] <=> eicosanoylcarnitine [cytosol] + L-carnitine [endoplasmic reticulum]
   Genes: SLC22A5

48. MAR02838, EC 2.3.1.7
   CoA + eicosanoylcarnitine <=> eicosanoyl-CoA + L-carnitine  (endoplasmic reticulum)
   Genes: CRAT

49. MAR02839
   eicosenoylcarnitine(9) [endoplasmic reticulum] + L-carnitine [cytosol] <=> eicosenoylcarnitine(9) [cytosol] + L-carnitine [endoplasmic reticulum]
   Genes: SLC22A5

50. MAR02840, EC 2.3.1.7
   (11Z)-eicosenoyl-CoA + L-carnitine <=> CoA + eicosenoylcarnitine(9)  (endoplasmic reticulum)
   Genes: CRAT

51. MAR02841
   eicosenoylcarnitine(11) [endoplasmic reticulum] + L-carnitine [cytosol] <=> eicosenoylcarnitine(11) [cytosol] + L-carnitine [endoplasmic reticulum]
   Genes: SLC22A5

52. MAR02842, EC 2.3.1.7
   9-eicosenoyl-CoA + L-carnitine <=> CoA + eicosenoylcarnitine(11)  (endoplasmic reticulum)
   Genes: CRAT

53. MAR02843
   eicosenoylcarnitine(7) [endoplasmic reticulum] + L-carnitine [cytosol] <=> eicosenoylcarnitine(7) [cytosol] + L-carnitine [endoplasmic reticulum]
   Genes: SLC22A5

54. MAR02844, EC 2.3.1.7
   (13Z)-eicosenoyl-CoA + L-carnitine <=> CoA + eicosenoylcarnitine(7)  (endoplasmic reticulum)
   Genes: CRAT

55. MAR02845
   (8Z,11Z)-eicosadienoylcarnitine [cytosol] + L-carnitine [endoplasmic reticulum] <=> (8Z,11Z)-eicosadienoylcarnitine [endoplasmic reticulum] + L-carnitine [cytosol]
   Genes: SLC22A5

56. MAR02846, EC 2.3.1.7
   (8Z,11Z)-eicosadienoyl-CoA + L-carnitine <=> (8Z,11Z)-eicosadienoylcarnitine + CoA  (endoplasmic reticulum)
   Genes: CRAT

57. MAR02847
   (5Z,8Z,11Z)-eicosatrienoylcarnitine [cytosol] + L-carnitine [endoplasmic reticulum] <=> (5Z,8Z,11Z)-eicosatrienoylcarnitine [endoplasmic reticulum] + L-carnitine [cytosol]
   Genes: SLC22A5

58. MAR02848, EC 2.3.1.7
   (5Z,8Z,11Z)-eicosatrienoyl-CoA + L-carnitine <=> (5Z,8Z,11Z)-eicosatrienoylcarnitine + CoA  (endoplasmic reticulum)
   Genes: CRAT

59. MAR02849
   heneicosanoylcarnitine [endoplasmic reticulum] + L-carnitine [cytosol] <=> heneicosanoylcarnitine [cytosol] + L-carnitine [endoplasmic reticulum]
   Genes: SLC22A5

60. MAR02850, EC 2.3.1.7
   CoA + heneicosanoylcarnitine <=> heneicosanoyl-CoA + L-carnitine  (endoplasmic reticulum)
   Genes: CRAT

61. MAR02851
   docosanoylcarnitine [endoplasmic reticulum] + L-carnitine [cytosol] <=> docosanoylcarnitine [cytosol] + L-carnitine [endoplasmic reticulum]
   Genes: SLC22A5

62. MAR02852, EC 2.3.1.7
   CoA + docosanoylcarnitine <=> docosanoyl-CoA + L-carnitine  (endoplasmic reticulum)
   Genes: CRAT

63. MAR02853
   docosenoylcarnitine [endoplasmic reticulum] + L-carnitine [cytosol] <=> docosenoylcarnitine [cytosol] + L-carnitine [endoplasmic reticulum]
   Genes: SLC22A5

64. MAR02854, EC 2.3.1.7
   (13Z)-docosenoyl-CoA + L-carnitine <=> CoA + docosenoylcarnitine  (endoplasmic reticulum)
   Genes: CRAT

65. MAR02855
   docosenoylcarnitine(11) [endoplasmic reticulum] + L-carnitine [cytosol] <=> docosenoylcarnitine(11) [cytosol] + L-carnitine [endoplasmic reticulum]
   Genes: SLC22A5

66. MAR02856, EC 2.3.1.7
   (11Z)-docosenoyl-CoA + L-carnitine <=> CoA + docosenoylcarnitine(11)  (endoplasmic reticulum)
   Genes: CRAT

67. MAR02857
   L-carnitine [cytosol] + octadecatrienoylcarnitine [endoplasmic reticulum] <=> L-carnitine [endoplasmic reticulum] + octadecatrienoylcarnitine [cytosol]
   Genes: SLC22A5

68. MAR02859, EC 2.3.1.7
   CoA + octadecatrienoylcarnitine <=> L-carnitine + linolenoyl-CoA  (endoplasmic reticulum)
   Genes: CRAT

69. MAR02861
   (6Z,9Z,12Z,15Z)-octadecatetraenoylcarnitine [cytosol] + L-carnitine [endoplasmic reticulum] <=> (6Z,9Z,12Z,15Z)-octadecatetraenoylcarnitine [endoplasmic reticulum] + L-carnitine [cytosol]
   Genes: SLC22A5

70. MAR02862, EC 2.3.1.7
   (6Z,9Z,12Z,15Z)-octadecatetraenoyl-CoA + L-carnitine <=> (6Z,9Z,12Z,15Z)-octadecatetraenoylcarnitine + CoA  (endoplasmic reticulum)
   Genes: CRAT

71. MAR02863
   (8Z,11Z,14Z,17Z)-eicosatetraenoylcarnitine [cytosol] + L-carnitine [endoplasmic reticulum] <=> (8Z,11Z,14Z,17Z)-eicosatetraenoylcarnitine [endoplasmic reticulum] + L-carnitine [cytosol]
   Genes: SLC22A5

72. MAR02864, EC 2.3.1.7
   (8Z,11Z,14Z,17Z)-eicosatetraenoyl-CoA + L-carnitine <=> (8Z,11Z,14Z,17Z)-eicosatetraenoylcarnitine + CoA  (endoplasmic reticulum)
   Genes: CRAT

73. MAR02865
   (5Z,8Z,11Z,14Z,17Z)-eicosapentaenoylcarnitine [cytosol] + L-carnitine [endoplasmic reticulum] <=> (5Z,8Z,11Z,14Z,17Z)-eicosapentaenoylcarnitine [endoplasmic reticulum] + L-carnitine [cytosol]
   Genes: SLC22A5

74. MAR02866, EC 2.3.1.7
   (5Z,8Z,11Z,14Z,17Z)-eicosapentaenoyl-CoA + L-carnitine <=> (5Z,8Z,11Z,14Z,17Z)-eicosapentaenoylcarnitine + CoA  (endoplasmic reticulum)
   Genes: CRAT

75. MAR02867
   (7Z,10Z,13Z,16Z,19Z)-docosapentaenoylcarnitine [cytosol] + L-carnitine [endoplasmic reticulum] <=> (7Z,10Z,13Z,16Z,19Z)-docosapentaenoylcarnitine [endoplasmic reticulum] + L-carnitine [cytosol]
   Genes: SLC22A5

76. MAR02868, EC 2.3.1.7
   (7Z,10Z,13Z,16Z,19Z)-docosapentaenoyl-CoA + L-carnitine <=> (7Z,10Z,13Z,16Z,19Z)-docosapentaenoylcarnitine + CoA  (endoplasmic reticulum)
   Genes: CRAT

77. MAR02869
   docosahexaenoylcarnitine [endoplasmic reticulum] + L-carnitine [cytosol] <=> docosahexaenoylcarnitine [cytosol] + L-carnitine [endoplasmic reticulum]
   Genes: SLC22A5

78. MAR02870, EC 2.3.1.7
   (4Z,7Z,10Z,13Z,16Z,19Z)-docosahexaenoyl-CoA + L-carnitine <=> CoA + docosahexaenoylcarnitine  (endoplasmic reticulum)
   Genes: CRAT

79. MAR02871
   (11Z,14Z,17Z)-eicosatrienoylcarnitine [cytosol] + L-carnitine [endoplasmic reticulum] <=> (11Z,14Z,17Z)-eicosatrienoylcarnitine [endoplasmic reticulum] + L-carnitine [cytosol]
   Genes: SLC22A5

80. MAR02872, EC 2.3.1.7
   (11Z,14Z,17Z)-eicosatrienoyl-CoA + L-carnitine <=> (11Z,14Z,17Z)-eicosatrienoylcarnitine + CoA  (endoplasmic reticulum)
   Genes: CRAT

81. MAR02873
   13,16,19-docosatrienoylcarnitine [cytosol] + L-carnitine [endoplasmic reticulum] <=> 13,16,19-docosatrienoylcarnitine [endoplasmic reticulum] + L-carnitine [cytosol]
   Genes: SLC22A5

82. MAR02874, EC 2.3.1.7
   13,16,19-docosatrienoyl-CoA + L-carnitine <=> 13,16,19-docosatrienoylcarnitine + CoA  (endoplasmic reticulum)
   Genes: CRAT

83. MAR02875
   10,13,16,19-docosatetraenoylcarnitine [cytosol] + L-carnitine [endoplasmic reticulum] <=> 10,13,16,19-docosatetraenoylcarnitine [endoplasmic reticulum] + L-carnitine [cytosol]
   Genes: SLC22A5

84. MAR02876, EC 2.3.1.7
   10,13,16,19-docosatetraenoyl-CoA + L-carnitine <=> 10,13,16,19-docosatetraenoylcarnitine + CoA  (endoplasmic reticulum)
   Genes: CRAT

85. MAR02878
   12,15,18,21-tetracosatetraenoylcarnitine [cytosol] + L-carnitine [endoplasmic reticulum] <=> 12,15,18,21-tetracosatetraenoylcarnitine [endoplasmic reticulum] + L-carnitine [cytosol]
   Genes: SLC22A5

86. MAR02879, EC 2.3.1.7
   12,15,18,21-tetracosatetraenoyl-CoA + L-carnitine <=> 12,15,18,21-tetracosatetraenoylcarnitine + CoA  (endoplasmic reticulum)
   Genes: CRAT

87. MAR02880
   L-carnitine [cytosol] + linoleic-carnitine [endoplasmic reticulum] <=> L-carnitine [endoplasmic reticulum] + linoleic-carnitine [cytosol]
   Genes: SLC22A5
   MetaNetX MNXR105419

88. MAR02882, EC 2.3.1.7
   CoA + linoleic-carnitine <=> L-carnitine + linoleoyl-CoA  (endoplasmic reticulum)
   Genes: CRAT
   KEGG R01923; MetaNetX MNXR101105, MNXR107232

89. MAR02884
   gamma-linolenoylcarnitine [endoplasmic reticulum] + L-carnitine [cytosol] <=> gamma-linolenoylcarnitine [cytosol] + L-carnitine [endoplasmic reticulum]
   Genes: SLC22A5

90. MAR02886, EC 2.3.1.7
   CoA + gamma-linolenoylcarnitine <=> gamma-linolenoyl-CoA + L-carnitine  (endoplasmic reticulum)
   Genes: CRAT

91. MAR02888
   eicosatrienoylcarnitine [endoplasmic reticulum] + L-carnitine [cytosol] <=> eicosatrienoylcarnitine [cytosol] + L-carnitine [endoplasmic reticulum]
   Genes: SLC22A5

92. MAR02890, EC 2.3.1.7
   CoA + eicosatrienoylcarnitine <=> dihomo-gamma-linolenoyl-CoA + L-carnitine  (endoplasmic reticulum)
   Genes: CRAT

93. MAR02892
   arachidonyl-carnitine [endoplasmic reticulum] + L-carnitine [cytosol] <=> arachidonyl-carnitine [cytosol] + L-carnitine [endoplasmic reticulum]
   Genes: SLC22A5
   MetaNetX MNXR105421

94. MAR02894, EC 2.3.1.7
   arachidonyl-carnitine + CoA <=> arachidonyl-CoA + L-carnitine  (endoplasmic reticulum)
   Genes: CRAT
   KEGG R01923; MetaNetX MNXR107232, MNXR96400

95. MAR02896
   L-carnitine [cytosol] + ocosatetraenoylcarnitine [endoplasmic reticulum] <=> L-carnitine [endoplasmic reticulum] + ocosatetraenoylcarnitine [cytosol]
   Genes: SLC22A5

96. MAR02897, EC 2.3.1.7
   (7Z,10Z,13Z,16Z)-docosatetraenoyl-CoA + L-carnitine <=> CoA + ocosatetraenoylcarnitine  (endoplasmic reticulum)
   Genes: CRAT

97. MAR02898
   (4Z,7Z,10Z,13Z,16Z)-docosapentaenoylcarnitine [cytosol] + L-carnitine [endoplasmic reticulum] <=> (4Z,7Z,10Z,13Z,16Z)-docosapentaenoylcarnitine [endoplasmic reticulum] + L-carnitine [cytosol]
   Genes: SLC22A5

98. MAR02899, EC 2.3.1.7
   (4Z,7Z,10Z,13Z,16Z)-docosapentaenoyl-CoA + L-carnitine <=> (4Z,7Z,10Z,13Z,16Z)-docosapentaenoylcarnitine + CoA  (endoplasmic reticulum)
   Genes: CRAT

99. MAR02900
   eicosadienoylcarnitine [endoplasmic reticulum] + L-carnitine [cytosol] <=> eicosadienoylcarnitine [cytosol] + L-carnitine [endoplasmic reticulum]
   Genes: SLC22A5

100. MAR02901, EC 2.3.1.7
   (11Z,14Z)-eicosadienoyl-CoA + L-carnitine <=> CoA + eicosadienoylcarnitine  (endoplasmic reticulum)
   Genes: CRAT

101. MAR02902
   (13Z,16Z)-docosadienoylcarnitine [cytosol] + L-carnitine [endoplasmic reticulum] <=> (13Z,16Z)-docosadienoylcarnitine [endoplasmic reticulum] + L-carnitine [cytosol]
   Genes: SLC22A5

102. MAR02903, EC 2.3.1.7
   (13Z,16Z)-docosadienoyl-CoA + L-carnitine <=> (13Z,16Z)-docosadienoylcarnitine + CoA + H+  (endoplasmic reticulum)
   Genes: CRAT

103. MAR02904
   10,13,16-docosatrienoylcarnitine [cytosol] + L-carnitine [endoplasmic reticulum] <=> 10,13,16-docosatrienoylcarnitine [endoplasmic reticulum] + L-carnitine [cytosol]
   Genes: SLC22A5

104. MAR02905, EC 2.3.1.7
   10,13,16-docosatrienoyl-CoA + L-carnitine <=> 10,13,16-docosatrienoylcarnitine + CoA  (endoplasmic reticulum)
   Genes: CRAT

105. MAR02906, EC 2.3.1.21
   CoA + tricosanoylcarnitine <=> L-carnitine + tricosanoyl-CoA  (cytosol)
   Genes: CPT1A or CPT1C or CPT1B

106. MAR02907
   L-carnitine [cytosol] + tricosanoylcarnitine [endoplasmic reticulum] <=> L-carnitine [endoplasmic reticulum] + tricosanoylcarnitine [cytosol]
   Genes: SLC22A5

107. MAR02908, EC 2.3.1.7
   CoA + tricosanoylcarnitine <=> L-carnitine + tricosanoyl-CoA  (endoplasmic reticulum)
   Genes: CRAT

108. MAR02910
   L-carnitine [cytosol] + tetracosanoylcarnitine [endoplasmic reticulum] <=> L-carnitine [endoplasmic reticulum] + tetracosanoylcarnitine [cytosol]
   Genes: SLC22A5

109. MAR02911, EC 2.3.1.7
   CoA + tetracosanoylcarnitine <=> L-carnitine + tetracosanoyl-CoA  (endoplasmic reticulum)
   Genes: CRAT

110. MAR02913
   (15Z)-tetracosenoylcarnitine [cytosol] + L-carnitine [endoplasmic reticulum] <=> (15Z)-tetracosenoylcarnitine [endoplasmic reticulum] + L-carnitine [cytosol]
   Genes: SLC22A5

111. MAR02914, EC 2.3.1.7
   (15Z)-tetracosenoyl-CoA + L-carnitine <=> (15Z)-tetracosenoylcarnitine + CoA  (endoplasmic reticulum)
   Genes: CRAT

112. MAR02909, EC 2.3.1.21
   CoA + tetracosanoylcarnitine <=> L-carnitine + tetracosanoyl-CoA  (cytosol)
   Genes: CPT1A or CPT1C or CPT1B

113. MAR02912, EC 2.3.1.21
   (15Z)-tetracosenoyl-CoA + L-carnitine <=> (15Z)-tetracosenoylcarnitine + CoA  (cytosol)
   Genes: CPT1A or CPT1C or CPT1B

114. MAR02915, EC 2.3.1.21
   CoA + hexacosanoylcarnitine <=> hexacosanoyl-CoA + L-carnitine  (cytosol)
   Genes: CPT1A or CPT1C or CPT1B

115. MAR02916
   hexacosanoylcarnitine [endoplasmic reticulum] + L-carnitine [cytosol] <=> hexacosanoylcarnitine [cytosol] + L-carnitine [endoplasmic reticulum]
   Genes: SLC22A5

116. MAR02917, EC 2.3.1.7
   CoA + hexacosanoylcarnitine <=> hexacosanoyl-CoA + L-carnitine  (endoplasmic reticulum)
   Genes: CRAT

117. MAR02919
   hexacosenoylcarnitine [endoplasmic reticulum] + L-carnitine [cytosol] <=> hexacosenoylcarnitine [cytosol] + L-carnitine [endoplasmic reticulum]
   Genes: SLC22A5

118. MAR02918, EC 2.3.1.21
   CoA + hexacosenoylcarnitine <=> hexacosenoyl-CoA + L-carnitine  (cytosol)
   Genes: CPT1A or CPT1C or CPT1B

119. MAR02921, EC 2.3.1.21
   (9Z,12Z,15Z,18Z,21Z)-tetracosapentaenoyl-CoA + L-carnitine <=> (9Z,12Z,15Z,18Z,21Z)-tetracosapentaenoylcarnitine + CoA  (cytosol)
   Genes: CPT1A or CPT1C or CPT1B

120. MAR02922
   (9Z,12Z,15Z,18Z,21Z)-tetracosapentaenoylcarnitine [cytosol] + L-carnitine [endoplasmic reticulum] <=> (9Z,12Z,15Z,18Z,21Z)-tetracosapentaenoylcarnitine [endoplasmic reticulum] + L-carnitine [cytosol]
   Genes: SLC22A5

121. MAR02923, EC 2.3.1.7
   (9Z,12Z,15Z,18Z,21Z)-tetracosapentaenoyl-CoA + L-carnitine <=> (9Z,12Z,15Z,18Z,21Z)-tetracosapentaenoylcarnitine + CoA  (endoplasmic reticulum)
   Genes: CRAT

122. MAR02924, EC 2.3.1.21
   (9Z,12Z,15Z,18Z)-tetracosatetraenoyl-CoA + L-carnitine <=> (9Z,12Z,15Z,18Z)-tetracosatetraenoylcarnitine + CoA  (cytosol)
   Genes: CPT1A or CPT1C or CPT1B

123. MAR02925
   (9Z,12Z,15Z,18Z)-tetracosatetraenoylcarnitine [cytosol] + L-carnitine [endoplasmic reticulum] <=> (9Z,12Z,15Z,18Z)-tetracosatetraenoylcarnitine [endoplasmic reticulum] + L-carnitine [cytosol]
   Genes: SLC22A5

124. MAR02926, EC 2.3.1.7
   (9Z,12Z,15Z,18Z)-tetracosatetraenoyl-CoA + L-carnitine <=> (9Z,12Z,15Z,18Z)-tetracosatetraenoylcarnitine + CoA  (endoplasmic reticulum)
   Genes: CRAT

125. MAR02927, EC 2.3.1.21
   (6Z,9Z,12Z,15Z,18Z)-tetracosapentaenoyl-CoA + L-carnitine <=> (6Z,9Z,12Z,15Z,18Z)-tetracosapentaenoylcarnitine + CoA  (cytosol)
   Genes: CPT1A or CPT1C or CPT1B

126. MAR02928
   (6Z,9Z,12Z,15Z,18Z)-tetracosapentaenoylcarnitine [cytosol] + L-carnitine [endoplasmic reticulum] <=> (6Z,9Z,12Z,15Z,18Z)-tetracosapentaenoylcarnitine [endoplasmic reticulum] + L-carnitine [cytosol]
   Genes: SLC22A5

127. MAR02929, EC 2.3.1.7
   (6Z,9Z,12Z,15Z,18Z)-tetracosapentaenoyl-CoA + L-carnitine <=> (6Z,9Z,12Z,15Z,18Z)-tetracosapentaenoylcarnitine + CoA  (endoplasmic reticulum)
   Genes: CRAT

128. MAR02930, EC 2.3.1.21
   (6Z,9Z,12Z,15Z,18Z,21Z)-tetracosahexaenoyl-CoA + L-carnitine <=> (6Z,9Z,12Z,15Z,18Z,21Z)-tetracosahexaenoylcarnitine + CoA  (cytosol)
   Genes: CPT1A or CPT1C or CPT1B

129. MAR02931
   (6Z,9Z,12Z,15Z,18Z,21Z)-tetracosahexaenoylcarnitine [cytosol] + L-carnitine [endoplasmic reticulum] <=> (6Z,9Z,12Z,15Z,18Z,21Z)-tetracosahexaenoylcarnitine [endoplasmic reticulum] + L-carnitine [cytosol]
   Genes: SLC22A5

130. MAR02932, EC 2.3.1.7
   (6Z,9Z,12Z,15Z,18Z,21Z)-tetracosahexaenoyl-CoA + L-carnitine <=> (6Z,9Z,12Z,15Z,18Z,21Z)-tetracosahexaenoylcarnitine + CoA  (endoplasmic reticulum)
   Genes: CRAT

131. MAR02920, EC 2.3.1.7
   CoA + hexacosenoylcarnitine <=> hexacosenoyl-CoA + L-carnitine  (endoplasmic reticulum)
   Genes: CRAT

Genes: SLC22A5, CRAT, SLC25A20, SLC25A29, CPT1A, CPT1C, CPT1B

Subsystem: Carnitine shuttle (endoplasmic reticular)